One subsystem of Leptolyngbya_sp.O-77 (paromita98/RECONSTRUCTION-OF-GENOME-SCALE-METABOLIC-MODEL), a genome-scale metabolic model of an organism or community that the file does not name: 3 reactions and 1 gene.

- 2-Oxoglutarate + L-Leucine <-> L-Glutamate + 4MOP in the cytosol. L-Leucine:2-oxoglutarate aminotransferase (EC 2.6.1.42), encoded by NZ_AP017367_1_1129919_1129038. KEGG R01090; MetaNetX MNXR96229.
- 2-Oxoglutarate + L-Valine <-> L-Glutamate + 3-Methyl-2-oxobutanoate in the cytosol. L-Valine:2-oxoglutarate aminotransferase (EC 2.6.1.42), encoded by NZ_AP017367_1_1129919_1129038. KEGG R01214; MetaNetX MNXR96230.
- 2-Oxoglutarate + L-Isoleucine <-> L-Glutamate + 3MOP in the cytosol. L-Isoleucine:2-oxoglutarate aminotransferase (EC 2.6.1.42), encoded by NZ_AP017367_1_1129919_1129038. KEGG R02199; MetaNetX MNXR96228.

Subsystem: L-leucine degradation IV (Stickland reaction)